# Phosphatidylcholine Biosynthesis PC(16:1(9Z)/18:1(9Z)) (SMP0086844, PW087863)

Organism: Rattus norvegicus
Category: Metabolite Pathway / Metabolic
Propagated by homology from PW015210

## Description
Phosphatidylcholines (PC) are a class of phospholipids that incorporate a phosphocholine headgroup into a diacylglycerol backbone. They are the most abundant phospholipid in eukaryotic cell membranes and has both structural and signalling roles. In eukaryotes, there exist two phosphatidylcholine biosynthesis pathways: the Kennedy pathway and the methylation pathway. The Kennedy pathway begins with the direct phosphorylation of free choline into phosphocholine followed by conversion into CDP-choline and subsequently phosphatidylcholine. It is the major synthesis route in animals. The methylation pathway involves the 3 successive methylations of phosphatidylethanolamine to form phosphatidylcholine. The first reaction of the Kennedy pathway involves the cytosol-localized enzyme choline/ethanolamine kinase catalyzing the conversion of choline into phosphocholine. Second, choline-phosphate cytidylyltransferase, localized to the endoplasmic reticulum membrane, catalyzes the conversion of phosphocholine to CDP-choline. Last, choline/ethanolaminephosphotransferase catalyzes phosphatidylcholine biosynthesis from CDP-choline. It requires either magnesium or manganese ions as cofactors. A parallel Kennedy pathway forms phosphatidylethanolamine from ethanolamine - the only difference being a different enzyme, ethanolamine-phosphate cytidylyltransferase, catalyzing the second step. Phosphatidylethanolamine is also synthesized from phosphatidylserine in the mitochondrial membrane by phosphatidylserine decarboxylase. Phosphatidylethanolamine funnels into the methylation pathway in which phosphatidylethanolamine N-methyltransferase (PEMT) then catalyzes three sequential N-methylation steps to convert phosphatidylethanolamine to phosphatidylcholine. PEMT uses S-adenosyl-L-methionine as a methyl donor.

## Steps
1. PS(16:1(9Z)/18:1(9Z)) => Carbon dioxide + PE(16:1(9Z)/18:1(9Z)); catalysed by Phosphatidylserine decarboxylase proenzyme, mitochondrial (Pisd)
2. Transport: PE(16:1(9Z)/18:1(9Z)) [Endoplasmic Reticulum Membrane] => PE(16:1(9Z)/18:1(9Z)) [Mitochondrial membrane]
3. Transport: PE(16:1(9Z)/18:1(9Z)) [Mitochondrial Inner Membrane] => PE(16:1(9Z)/18:1(9Z)) [Mitochondrial membrane]
4. PE(16:1(9Z)/18:1(9Z)) + S-Adenosylmethionine => S-Adenosylhomocysteine + PE-NMe(16:1(9Z)/18:1(9Z)); catalysed by Phosphatidylethanolamine N-methyltransferase (Pemt)
5. PE-NMe(16:1(9Z)/18:1(9Z)) + S-Adenosylmethionine => S-Adenosylhomocysteine + PE-NMe2(16:1(9Z)/18:1(9Z)); catalysed by Phosphatidylethanolamine N-methyltransferase (Pemt); EC 2.1.1.71
6. S-Adenosylmethionine + PE-NMe2(16:1(9Z)/18:1(9Z)) => S-Adenosylhomocysteine + PC(16:1(9Z)/18:1(9Z)); catalysed by Phosphatidylethanolamine N-methyltransferase (Pemt); EC 2.1.1.71
7. Transport: PC(16:1(9Z)/18:1(9Z)) [Endoplasmic Reticulum Membrane] => PC(16:1(9Z)/18:1(9Z)) [Mitochondrial membrane]
8. Ethanolamine + Adenosine triphosphate => Adenosine diphosphate + Hydrogen Ion + O-Phosphoethanolamine; catalysed by Choline/ethanolamine kinase (Chka); EC 2.7.1.82
9. Cytidine triphosphate + O-Phosphoethanolamine => CDP-Ethanolamine + Pyrophosphate; catalysed by Ethanolamine-phosphate cytidylyltransferase (Pcyt2); EC 2.7.7.14
10. CDP-Ethanolamine + DG(16:1(9Z)/18:1(9Z)/0:0) => Cytidine monophosphate + PE(16:1(9Z)/18:1(9Z)); catalysed by Cholinephosphotransferase 1 (Chpt1)
11. Choline + Adenosine triphosphate => Adenosine diphosphate + Phosphorylcholine; catalysed by Choline/ethanolamine kinase (Chka)
12. Cytidine triphosphate + Phosphorylcholine => CDP-Choline + Pyrophosphate; catalysed by Choline-phosphate cytidylyltransferase (Pcyt1a); EC 2.7.7.15
13. DG(16:1(9Z)/18:1(9Z)/0:0) + CDP-Choline => Cytidine monophosphate + PC(16:1(9Z)/18:1(9Z)) + Hydrogen Ion; catalysed by Cholinephosphotransferase 1 (Chpt1)

## Proteins
Phosphatidylethanolamine N-methyltransferase (Pemt, Q08388); Phosphatidylserine decarboxylase proenzyme, mitochondrial (Pisd, D3ZAW2); Choline-phosphate cytidylyltransferase A (Pcyt1a, P19836); Ethanolamine-phosphate cytidylyltransferase (Pcyt2, O88637); Choline kinase alpha (Chka, Q01134); Cholinephosphotransferase 1 (Chpt1, Q66H21)

## Metabolites
Adenosine diphosphate; Adenosine triphosphate; CDP-Choline; CDP-Ethanolamine; Carbon dioxide; Choline; Cytidine monophosphate; Cytidine triphosphate; DG(16:1(9Z)/18:1(9Z)/0:0); Ethanolamine; Hydrogen Ion; O-Phosphoethanolamine; PC(16:1(9Z)/18:1(9Z)); PE(16:1(9Z)/18:1(9Z)); PE-NMe(16:1(9Z)/18:1(9Z)); PE-NMe2(16:1(9Z)/18:1(9Z)); PS(16:1(9Z)/18:1(9Z)); Phosphorylcholine; Pyrophosphate; S-Adenosylhomocysteine; S-Adenosylmethionine

## References
PMID 10493918, PMID 15489334, PMID 22673903, PMID 2166941, PMID 8381041